Phenylalanine metabolism in Owenweeksia hongkongensis DSM 17368
Subsystem of KBase model GCF_000236705.1, a genome-scale metabolic model of Owenweeksia hongkongensis DSM 17368. It holds 4 reactions and 6 genes.
The model file names no subsystems; reactions are grouped by the subsystem or pathway that their identifiers have in BiGG, VMH, KEGG or MetaCyc, so a group may be only a fragment of its pathway.

1. 2-phenylacetamide amidohydrolase, EC 3.5.1.4
   H2O + H+ + 2-Phenylacetamide <=> NH3 + PACT  (cytosol)
   Genes: OWEHO_RS13150 and OWEHO_RS12485
   KEGG R02540

2. (S)-3-hydroxyacyl-CoA:NAD+ oxidoreductase, EC 1.1.1.157, 1.1.1.35
   NAD + 4 H+ + (3S)-3-Hydroxyadipyl-CoA <=> NADH + 3-Oxoadipyl-CoA  (cytosol)
   Genes: OWEHO_RS11140 and OWEHO_RS07995
   KEGG R06941

3. L-Phenylalanine:2-oxoglutarate aminotransferase, EC 2.6.1.1, 2.6.1.5, 2.6.1.57
   2-Oxoglutarate + L-Phenylalanine <=> L-Glutamate + Phenylpyruvate  (cytosol)
   Genes: OWEHO_RS17255
   KEGG R00694

4. Phenylpyruvate:oxygen oxidoreductase (hydroxylating,decarboxylating), EC 1.13.11.27
   O2 + Phenylpyruvate => CO2 + 2-Hydroxyphenylacetate  (cytosol)
   Genes: OWEHO_RS09930
   KEGG R01372

Genes: OWEHO_RS13150, OWEHO_RS12485, OWEHO_RS09930, OWEHO_RS11140, OWEHO_RS07995, OWEHO_RS17255